Cardiolipin Biosynthesis CL(19:0cycw7/10:0(3-OH)/19:0cycw7/10:0(3-OH)) (SMP0671934)

Organism: Escherichia coli DORA_B_14
Category: Metabolite Pathway / Metabolic
Propagated by homology from SMP0641538

Summary
Phospholipids are membrane components in E. coli. The major phospholipids of E. coli are phosphatidylethanolamine, phosphatidylglycerol, and cardiolipin. All phospholipids contain sn-glycerol-3-phosphate esterified with fatty acids at the sn-1 and sn-2 positions. The reaction starts from a glycerone phosphate (dihydroxyacetone phosphate) produced in glycolysis. The glycerone phosphate is transformed into an sn-glycerol 3-phosphate (glycerol 3 phosphate) by NADPH-driven glycerol-3-phosphate dehydrogenase. sn-Glycerol 3-phosphate is transformed to a 1-acyl-sn-glycerol 3-phosphate (lysophosphatidic acid). This can be achieved by an sn-glycerol-3-phosphate acyltransferase that interacts either with a long-chain acyl-CoA or with an acyl-[acp]. The 1-acyl-sn-glycerol 3-phosphate is transformed into a 1,2-diacyl-sn-glycerol 3-phosphate (phosphatidic acid) through a 1-acylglycerol-3-phosphate O-acyltransferase. This compound is then converted into a CPD-diacylglycerol through a CTP phosphatidate cytididyltransferase. CPD-diacylglycerol can be transformed either into an L-1-phosphatidylserine or an L-1-phosphatidylglycerol-phosphate through a phosphatidylserine synthase or a phosphatidylglycerophosphate synthase, respectively. The L-1-phosphatidylserine transforms into L-1-phosphatidylethanolamine through a phosphatidylserine decarboxylase. On the other hand, L-1-phosphatidylglycerol-phosphate gets transformed into an L-1-phosphatidyl-glycerol through a phosphatidylglycerophosphatase. These 2 products combine to produce a cardiolipin and an ethanolamine. The L-1 phosphatidyl-glycerol can also interact with cardiolipin synthase resulting in a glycerol and a cardiolipin.

References
PMID 8041620, PMID 9278503, PMID 16738553, PMID 10074094, PMID 6251087, PMID 6997313, PMID 1557036, PMID 2995358, PMID 2002065, PMID 9205837, PMID 3042771, PMID 7610040, PMID 2846511, PMID 8940025, PMID 9097039, PMID 2846510, PMID 8905232